Results_151015_negative_control_0.25_iMM904_NADcorrected_1127_FTHFLm_YPD_g_m_n_c (tlawrence3/Tasmanian-Devil): Nucleotide Salvage Pathway
Organism: Saccharomyces cerevisiae S288C
51 reactions and 21 genes.
The model file names no subsystems; reactions are grouped by the subsystem or pathway that their identifiers have in BiGG, VMH, KEGG or MetaCyc, so a group may be only a fragment of its pathway.

- ITP <=> IDP in the cytosol. Adentylate kinase (ITP), encoded by ADK1.
- AMP => cAMP in the cytosol. Adenylate cyclase (EC 4.6.1.1), encoded by CYR1.
- AMP => Adenine + alpha D Ribose 5 phosphate in the cytosol. AMP nucleosidase (EC 3.2.2.4), encoded by AMD1 or YBR284W or YJL070C.
- Adenine => Hypoxanthine in the cytosol. Adenine deaminase (EC 3.5.4.2), encoded by AAH1.
- Hypoxanthine + 5 Phospho alpha D ribose 1 diphosphate => IMP in the cytosol. Hypoxanthine phosphoribosyltransferase (Hypoxanthine) (EC 2.4.2.8), encoded by HPT1.
- IMP => Inosine in the cytosol. 5'-nucleotidase (IMP) (EC 3.1.3.5, 3.1.3.99), encoded by ISN1.
- Inosine => IMP in the cytosol. Insosine kinase (EC 2.7.1.73), no gene assigned.
- Inosine <=> Hypoxanthine + alpha D Ribose 1 phosphate in the cytosol. Purine-nucleoside phosphorylase (Inosine) (EC 2.4.2.1, 2.4.2.15), encoded by PNP1.
- Deoxyinosine <=> 2 Deoxy D ribose 1 phosphate + Hypoxanthine in the cytosol. Purine-nucleoside phosphorylase (Deoxyinosine) (EC 2.4.2.1, 2.4.2.4), encoded by PNP1.
- Deoxyuridine <=> 2 Deoxy D ribose 1 phosphate + Uracil in the cytosol. Deoxyuridine phosphorylase (EC 2.4.2.1, 2.4.2.2, 2.4.2.3), encoded by PNP1.
- Deoxyadenosine <=> 2 Deoxy D ribose 1 phosphate + Adenine in the cytosol. Purine-nucleoside phosphorylase (Deoxyadenosine) (EC 2.4.2.1), encoded by PNP1.
- Deoxyguanosine <=> 2 Deoxy D ribose 1 phosphate + Guanine in the cytosol. Purine-nucleoside phosphorylase (Deoxyguanosine) (EC 2.4.2.1, 2.4.2.4), encoded by PNP1.
- Thymidine <=> 2 Deoxy D ribose 1 phosphate + Thymine in the cytosol. Thymidine phosphorylase (EC 2.4.2.2, 2.4.2.4), encoded by PNP1.
- Guanine => Xanthine in the cytosol. Guanine deaminase (EC 3.5.4.3), encoded by GUD1.
- Xanthosine <=> alpha D Ribose 1 phosphate + Xanthine in the cytosol. Purine-nucleoside phosphorylase (Xanthosine) (EC 2.4.2.-, 2.4.2.1), encoded by PNP1.
- Adenosine <=> Adenine + alpha D Ribose 1 phosphate in the cytosol. Purine-nucleoside phosphorylase (Adenosine) (EC 2.4.2.1), encoded by PNP1.
- Guanosine <=> Guanine + alpha D Ribose 1 phosphate in the cytosol. Purine-nucleoside phosphorylase (Guanosine) (EC 2.4.2.1, 2.4.2.15), encoded by PNP1.
- Guanine + 5 Phospho alpha D ribose 1 diphosphate => GMP in the cytosol. Guanine phosphoribosyltransferase (EC 2.4.2.22, 2.4.2.7, 2.4.2.8), encoded by HPT1.
- GMP => Deoxyguanosine in the cytosol. 5'-nucleotidase (dGMP) (EC 3.1.3.5, 3.1.3.89), no gene assigned.
- GMP => Guanosine in the cytosol. 5'-nucleotidase (GMP) (EC 3.1.3.5), no gene assigned.
- Guanosine => GMP in the cytosol. Guanosine kinase (EC 2.7.1.73), no gene assigned.
- Uridine <=> alpha D Ribose 1 phosphate + Uracil in the cytosol. Pyrimidine-nucleoside phosphorylase (uracil) (EC 2.4.2.2, 2.4.2.3), no gene assigned.
- 5 Phospho alpha D ribose 1 diphosphate + Xanthine => Xanthosine 5 phosphate in the cytosol. Xanthine phosphoribosyltransferase (EC 2.4.2.22, 2.4.2.8), encoded by XPT1.
- Xanthosine 5 phosphate => Xanthosine in the cytosol. 5'-nucleotidase (XMP) (EC 3.1.3.5), no gene assigned.
- CMP => Cytosine + alpha D Ribose 5 phosphate in the cytosol. CMP nucleosidase (EC 3.2.2.10), no gene assigned.
- Cytosine => Uracil in the cytosol. Cytosine deaminase (EC 3.5.4.1), encoded by FCY1.
- CMP => Deoxycytidine in the cytosol. 5'-nucleotidase (dCMP) (EC 3.1.3.5, 3.1.3.89), no gene assigned.
- Deoxycytidine => Deoxyuridine in the cytosol. Deoxycytidine deaminase (EC 3.5.4.5), encoded by CDD1.
- Deoxyuridine => UMP in the cytosol. Deoxyuridine kinase (ATP:Deoxyuridine) (EC 2.7.1.145, 2.7.1.21), no gene assigned.
- UMP => Deoxyuridine in the cytosol. 5'-nucleotidase (dUMP) (EC 3.1.3.5, 3.1.3.89), no gene assigned.
- UMP => Uridine in the cytosol. 5'-nucleotidase (UMP) (EC 3.1.3.5), encoded by SDT1.
- Uridine => UMP in the cytosol. Uridine kinase  ATPUridine (EC 2.7.1.213, 2.7.1.48), encoded by URK1.
- 5 10 Methylenetetrahydrofolate + UMP => 7 8 Dihydrofolate + dTMP in the cytosol. Thymidylate synthase (EC 2.1.1.45), encoded by CDC21.
- dTMP => Thymidine in the cytosol. 5'-nucleotidase (dTMP) (EC 3.1.3.35, 3.1.3.5, 3.1.3.89), no gene assigned.
- Thymidine => dTMP in the cytosol. Thymidine kinase (ATP:thymidine) (EC 2.7.1.145, 2.7.1.21), no gene assigned.
- Uridine => UMP in the cytosol. Uridine kinase (GTP:Uridine) (EC 2.7.1.48), encoded by URK1.
- CMP => Cytidine in the cytosol. 5'-nucleotidase (CMP) (EC 3.1.3.5, 3.1.3.91), encoded by SDT1.
- Cytidine => Uridine in the cytosol. Cytidine deaminase (EC 3.5.4.5), encoded by CDD1.
- Cytidine => CMP in the cytosol. Cytidine kinase (GTP) (EC 2.7.1.213, 2.7.1.48), encoded by URK1.
- AMP => Deoxyadenosine in the cytosol. 5'-nucleotidase (dAMP) (EC 3.1.3.5, 3.1.3.89), no gene assigned.
- Deoxyadenosine => Deoxyinosine in the cytosol. Deoxyadenosine deaminase (EC 3.5.4.4), encoded by AAH1.
- AMP => Adenosine in the cytosol. 5'-nucleotidase (AMP) (EC 3.1.3.5), no gene assigned.
- Adenosine => Inosine in the cytosol. Adenosine deaminase (EC 3.5.4.4), encoded by AAH1.
- Adenosine => AMP in the cytosol. Adenosine kinase (EC 2.7.1.20, 2.7.1.74), encoded by ADO1.
- Reduced_thioredoxin => Oxidized_thioredoxin in the cytosol. Ribonucleoside-diphosphate reductase (GDP) (EC 1.17.4.1), encoded by ((RNR1 and RNR2) and TRX1) or ((RNR1 and RNR2) and TRX2).
- Reduced_thioredoxin => Oxidized_thioredoxin in the cytosol. Ribonucleoside-diphosphate reductase (CDP) (EC 1.17.4.1), encoded by ((RNR1 and RNR2) and TRX1) or ((RNR1 and RNR2) and TRX2).
- Reduced_thioredoxin => Oxidized_thioredoxin in the cytosol. Ribonucleoside-diphosphate reductase (UDP) (EC 1.17.4.1), encoded by ((RNR1 and RNR2) and TRX1) or ((RNR1 and RNR2) and TRX2).
- Reduced_thioredoxin => Oxidized_thioredoxin in the cytosol. Ribonucleoside triphosphate reductase  ATP (EC 1.17.4.2), encoded by TRX1 or TRX2.
- Reduced_thioredoxin => Oxidized_thioredoxin in the cytosol. Ribonucleoside triphosphate reductase  GTP (EC 1.17.4.2), encoded by TRX1 or TRX2.
- Reduced_thioredoxin => Oxidized_thioredoxin in the cytosol. Ribonucleoside triphosphate reductase  CTP (EC 1.17.4.2), encoded by TRX2 or TRX1.
- Reduced_thioredoxin => Oxidized_thioredoxin in the cytosol. Ribonucleoside triphosphate reductase  UTP (EC 1.17.4.2), encoded by TRX1 or TRX2.